Cardiolipin Biosynthesis CL(i-12:0/i-13:0/i-12:0/i-15:0) (SMP0051503, PW052411)

Organism: Homo sapiens
Category: Disease

Summary
Cardiolipin (CL) is an important component of the inner mitochondrial membrane where it constitutes about 20% of the total lipid composition. It is essential for the optimal function of numerous enzymes that are involved in mitochondrial energy metabolism. (Wikipedia) Cardiolipin biosynthesis occurs mainly in the mitochondria, but there also exists an alternative synthesis route for CDP-diacylglycerol that takes place in the endoplasmic reticulum. This second route may supplement this pathway. All membrane-localized enzymes are coloured dark green in the image. First, dihydroxyacetone phosphate (or glycerone phosphate) from glycolysis is used by the cytosolic enzyme glycerol-3-phosphate dehydrogenase [NAD(+)] to synthesize sn-glycerol 3-phosphate. Second, the mitochondrial outer membrane enzyme glycerol-3-phosphate acyltransferase esterifies an acyl-group to the sn-1 position of sn-glycerol 3-phosphate to form 1-acyl-sn-glycerol 3-phosphate (lysophosphatidic acid or LPA). Third, the enzyme 1-acyl-sn-glycerol-3-phosphate acyltransferase converts LPA into phosphatidic acid (PA or 1,2-diacyl-sn-glycerol 3-phosphate) by esterifying an acyl-group to the sn-2 position of the glycerol backbone. PA is then transferred to the inner mitochondrial membrane to continue cardiolipin synthesis. Fourth, magnesium-dependent phosphatidate cytidylyltransferase catalyzes the conversion of PA into CDP-diacylglycerol. Fifth, CDP-diacylglycerol--glycerol-3-phosphate 3-phosphatidyltransferase synthesizes phosphatidylglycerophosphate (PGP). Sixth, phosphatidylglycerophosphatase and protein-tyrosine phosphatase dephosphorylates PGP to form phosphatidylglycerol (PG). Last, cardiolipin synthase catalyzes the synthesis of cardiolipin by transferring a phosphatidyl group from a second CDP-diacylglycerol to PG. It requires a divalent metal cation cofactor. Newly synthesized cardiolipins undergo remodeling, a process carried out by the enzyme tafazzin. A mutated tafazzin gene disrupts this post-synthetic remodeling and causes Barth syndrome (BTHS), an X-linked human disease (PMID: 16973164). BTHS patients seem to lack acyl specificity and consequently, many potential cardiolipin species can exist (PMID: 16226238).

Steps
1. NADH + Dihydroxyacetone phosphate + Hydrogen Ion => NAD + Glycerol 3-phosphate; catalyst: Glycerol-3-phosphate dehydrogenase [NAD(+)], cytoplasmic (GPD1)
2. Isododecanoyl-CoA + Glycerol 3-phosphate => Coenzyme A + LPA(i-12:0/0:0); catalyst: Glycerol-3-phosphate acyltransferase 1, mitochondrial (GPAM)
3. LPA(i-12:0/0:0) + Isotridecanoyl-CoA => PA(i-12:0/i-13:0) + Coenzyme A; catalyst: 1-acyl-sn-glycerol-3-phosphate acyltransferase epsilon (AGPAT5)
4. PA(i-12:0/i-13:0) + Cytidine triphosphate => Pyrophosphate + CDP-DG(i-12:0/i-13:0); catalyst: Phosphatidate cytidylyltransferase 2 (CDS2); EC 2.7.7.41
5. CDP-DG(i-12:0/i-13:0) + Glycerol 3-phosphate => Cytidine monophosphate + PGP(i-12:0/i-13:0); catalyst: CDP-diacylglycerol--glycerol-3-phosphate 3-phosphatidyltransferase, mitochondrial (PGS1); EC 2.7.8.5
6. Water + PGP(i-12:0/i-13:0) => PG(i-12:0/i-13:0) + Phosphate; catalyst: Phosphatidylglycerophosphatase and protein-tyrosine phosphatase 1 (PTPMT1)
7. PG(i-12:0/i-13:0) + CDP-DG(i-12:0/i-15:0) => Cytidine monophosphate + CL(i-12:0/i-13:0/i-12:0/i-15:0); catalyst: Cardiolipin synthase (CRLS1)

Linked pathways
Glycolysis via Dihydroxyacetone phosphate

Proteins
Phosphatidate cytidylyltransferase 2 (CDS2, O95674); Cardiolipin synthase (CRLS1, Q9UJA2); CDP-diacylglycerol--glycerol-3-phosphate 3-phosphatidyltransferase, mitochondrial (PGS1, Q32NB8); Glycerol-3-phosphate acyltransferase 1, mitochondrial (GPAM, Q9HCL2); Glycerol-3-phosphate dehydrogenase [NAD(+)], cytoplasmic (GPD1, P21695); Phosphatidylglycerophosphatase and protein-tyrosine phosphatase 1 (PTPMT1, Q8WUK0); 1-acyl-sn-glycerol-3-phosphate acyltransferase epsilon (AGPAT5, Q9NUQ2)

Metabolites
CDP-DG(i-12:0/i-13:0); CDP-DG(i-12:0/i-15:0); CL(i-12:0/i-13:0/i-12:0/i-15:0); Coenzyme A; Cytidine monophosphate; Cytidine triphosphate; Dihydroxyacetone phosphate; Glycerol 3-phosphate; Hydrogen Ion; Isododecanoyl-CoA; Isotridecanoyl-CoA; LPA(i-12:0/0:0); NAD; NADH; PA(i-12:0/i-13:0); PG(i-12:0/i-13:0); PGP(i-12:0/i-13:0); Phosphate; Pyrophosphate; Water

References
PMID 16678169, PMID 21173190, PMID 22409430, PMID 18238778, PMID 16460752, PMID 24549054, PMID 7772607, PMID 14702039, PMID 17974005